AGORA2 Escherichia coli ABU 83972: Xenobiotics metabolism
Organism: Escherichia coli ABU 83972
34 reactions and 41 genes.

- 2-Aryl-2-methylmalonate + H+ <-> 2-Arylpropionate + CO2 in the cytosol. 2-Aryl-2-methylmalonate carboxy-lyase, encoded by ECABU_RS13650 or WP_001283506.1.
- Aldophosphamide + H+ + NADH <-> Alcophosphamide + NAD+ in the cytosol. alcophosphamide:NAD+ oxidoreductase, encoded by ECABU_RS03615 or WP_001528388.1 or ECABU_RS08705 or ECABU_RS20295 or ECABU_RS24330 or WP_000234746.1 or ECABU_RS22110 or ECABU_RS07705 or ECABU_RS02125 or WP_000737369.1.
- H2O + NAD+ + o-Formylbenzoic acid <-> 2 H+ + NADH + Phthalate in the cytosol. 2-carboxybenzaldehyde dehydrogenase, encoded by WP_000799949.1 or WP_001289179.1 or ECABU_RS19435.
- Cyclohexylamine + H2O + O2 -> Cyclohexanone + Hydrogen peroxide + Ammonium in the cytosol. Cyclohexylamine:oxygen oxidoreductase (deaminating), encoded by WP_001094473.1 or ECABU_RS14560.
- cis-3-Chloro-2-propene-1-ol + NAD+ <-> cis-3-Chloroallyl aldehyde + H+ + NADH in the cytosol. cis-3-Chloro-2-propene-1-ol:NAD+ oxidoreductase, encoded by ECABU_RS24330 or ECABU_RS07705 or WP_000234746.1 or ECABU_RS22110 or ECABU_RS02125 or ECABU_RS20295 or WP_000737369.1 or WP_001528388.1 or ECABU_RS03615 or ECABU_RS08705.
- Cephalosporin C + H2O <-> Acetate + Deacetylcephalosporin C + H+ in the cytosol. Cephalosporin-C acetylhdrolase, encoded by WP_001298606.1.
- 3,4-Dichloroaniline + Malonyl-CoA <-> N-(3,4-Dichlorophenyl)-malonamate + CoA in the cytosol. Malonyl-CoA:3,4-dichloroaniline N-malonyltransferase, encoded by WP_000187876.1 or ECABU_RS08635.
- Dichloromethane + H2O <-> 2 Hydrochloric Acid + formaldehyde in the cytosol. Dichloromethane chloride-lyase (chloride-hydrolysing), encoded by ECABU_RS21615 or ECABU_RS17515 or WP_000281692.1.
- formaldehyde + Mycothiol + NAD+ <-> H+ + NADH + S-Formylmycothiol in the cytosol. formaldehyde:NAD+ oxidoreductase (mycothiol-formylating), encoded by WP_001289179.1 or ECABU_RS19435 or WP_000799949.1.
- 5,6-Dihydro-5-fluorouracil + H2O <-> alpha-Fluoro-beta-ureidopropionic acid + H+ in the cytosol. 5,6-dihydro-5-fluorouracil amidohydrolase, encoded by ECABU_RS23720 or ECABU_RS11485.
- 5-Deoxy-5-fluorocytidine + H2O + H+ <-> 5-Deoxy-5-fluorouridine + Ammonium in the cytosol. 5-deoxy-5-fluorocytidine aminohydrolase, encoded by ECABU_RS03025.
- H2O + N-Formimino-L-aspartate <-> N-Formyl-L-aspartate + Ammonium in the cytosol. N-Formimino-L-aspartate iminohydrolase, encoded by ECABU_RS02955.
- 5-Fluorodeoxyuridine + ATP <-> 5-Fluorodeoxyuridine monophosphate + ADP in the cytosol. ATP:5-fluorodeoxyuridine 5-phosphotransferase, encoded by WP_001173653.1.
- 5-Fluorouridine + ATP <-> 5-Fluorouridine monophosphate + ADP in the cytosol. ATP:5-fluorouridine 5-phosphotransferase, encoded by ECABU_RS15535 or WP_000808349.1.
- 5-Fluorouracil + H+ + 5-Phospho-alpha-D-ribose 1-diphosphate <-> 5-Fluorouridine monophosphate + Diphosphate in the cytosol. 5-fluorouridine monophosphate:diphosphate phospho-alpha-D-ribosyl-transferase, encoded by ECABU_RS13400 or WP_000334221.1.
- ATP + Guanidinoethyl methyl phosphate <-> ADP + H+ + N-Phosphoguanidinoethyl methyl phosphate in the cytosol. ATP:guanidinoethyyl-methyl-phosphate phosphotransferase, encoded by WP_001296288.1 or ECABU_RS14190.
- 4-Hydroxybenzoylformate + H+ <-> 4-Hydroxybenzaldehyde (iJN746) + CO2 in the cytosol. 4-Hydroxybenzoylformate carboxy-lyase, encoded by ECABU_RS10435.
- Chloral Hydrate + H+ + NADH -> Trichloroethanol + H2O + NAD+ in the cytosol. Trichloroethanol:NAD+ Oxidoreductase (EC 1.1.1.1), encoded by ECABU_RS08705 or ECABU_RS03615 or WP_001528388.1 or WP_000737369.1 or ECABU_RS22110 or WP_000234746.1 or ECABU_RS07705 or ECABU_RS02125 or ECABU_RS24330 or ECABU_RS20295. KEGG R07105.
- 2-Hydroxy-4-hydroxymethyl-benzaldehyde + H2O + NAD+ <-> 4-Hydroxymethylsalicylate + 2 H+ + NADH in the cytosol. 4-Hydroxymethylsalicylaldehyde: NAD+ Oxidoreductase, encoded by ECABU_RS19435 or WP_001289179.1 or WP_000799949.1.
- 1-Hydroxy-2-naphthaldehyde + H2O + NAD+ <-> 1-Hydroxy-2-naphthoate + 2 H+ + NADH in the cytosol. 1-Hydroxy-2-naphthaldehyde: NAD+ Oxidoreductase, encoded by WP_000799949.1 or ECABU_RS19435 or WP_001289179.1.
- 6-Oxo-2-hydroxycyclohexane-1-carboxyl-CoA + H2O <-> 3-Hydroxypimelyl-CoA + H+ in the cytosol. 2-hydroxy-6-oxocyclohexane-1-carbonyl-CoA hydrolase (decyclizing), encoded by ECABU_RS12610 or ECABU_RS02205.
- 4-Hydroxy-5-phenyltetrahydro-1,3-oxazin-2-one + NAD+ <-> 5-Phenyl-1,3-oxazinane-2,4-dione + H+ + NADH in the cytosol. 4-hydroxy-5-phenyltetrahydro-1,3-oxazin-2-one:NAD+ oxidoreductase, encoded by WP_000737369.1 or ECABU_RS20295 or WP_000234746.1 or ECABU_RS22110 or ECABU_RS02125 or ECABU_RS07705 or ECABU_RS24330 or ECABU_RS08705 or ECABU_RS03615 or WP_001528388.1.
- 3-Isopropylbut-3-enoyl-CoA + H2O <-> 3-Isopropylbut-3-enoic acid + CoA + 2 H+ in the cytosol. 3-Isopropylbut-3-enoyl-CoA thioesterase, encoded by ECABU_RS12610 or ECABU_RS02205.
- 2-Oxocyclohexane-1-carbonyl-CoA + H2O <-> 2 H+ + Pimeloyl-CoA in the cytosol. 2-Ketocyclohexane-1-carboxyl-CoA Hydrolase, encoded by ECABU_RS12610 or ECABU_RS02205.
- ATP + Deoxy-5-methylcytidylate <-> 5-Methyldeoxycytidine diphosphate + ADP in the cytosol. ATP:5-methyldeoxycytidine-5-phosphate phosphotransferase, encoded by WP_000224573.1.
- H2O + 2-Hydroxy-3-methylbenzaldehyde + NAD+ <-> 3-Methylsalicylate + 2 H+ + NADH in the cytosol. 3-Methylsalicylaldehyde: NAD+ Oxidoreductase, encoded by WP_000799949.1 or ECABU_RS19435 or WP_001289179.1.
- 1-Naphthaldehyde + H2O + NAD+ <-> alpha-Naphthoic acid + 2 H+ + NADH in the cytosol. 1-Naphthaldehyde: NAD+ Oxidoreductase, encoded by WP_001289179.1 or ECABU_RS19435 or WP_000799949.1.
- 2-Naphthaldehyde + H2O + NAD+ <-> beta-Naphthoic acid + 2 H+ + NADH in the cytosol. 2-Naphthaldehyde: NAD+ Oxidoreductase, encoded by WP_001289179.1 or ECABU_RS19435 or WP_000799949.1.
- H2O + Penicillin <-> H+ + Penicilloic acid in the cytosol. Penicillin hydrolase, encoded by ECABU_RS11485 or ECABU_RS23720.
- H2O + Penicillin G -> Benzylpenicilloic acid + H+ in the cytosol. Penicillin G Hydrolase, encoded by ECABU_RS23720 or ECABU_RS11485.
- 2-Phenyl-1,3-propanediol monocarbamate + NAD+ <-> 3-Carbamoyl-2-phenylpropionaldehyde + H+ + NADH in the cytosol. 2-phenyl-1,3-propanediol monocarbamate:NAD+ oxidoreductase, encoded by ECABU_RS20295 or WP_000234746.1 or ECABU_RS22110 or ECABU_RS07705 or ECABU_RS02125 or ECABU_RS24330 or WP_000737369.1 or ECABU_RS03615 or WP_001528388.1 or ECABU_RS08705.
- NAD+ + trans-3-Chloro-2-propene-1-ol <-> H+ + NADH + trans-3-Chloroallyl aldehyde in the cytosol. trans-3-Chloro-2-propene-1-ol:NAD+ oxidoreductase, encoded by ECABU_RS20295 or ECABU_RS24330 or WP_000234746.1 or ECABU_RS22110 or ECABU_RS02125 or ECABU_RS07705 or WP_000737369.1 or WP_001528388.1 or ECABU_RS03615 or ECABU_RS08705.
- 6-Thioinosine 5-monophosphate + H2O + NAD+ <-> 6-Thioxanthine 5-monophosphate + H+ + NADH in the cytosol. 6-thioinosine 5-monophosphate:NAD+ oxidoreductase, encoded by WP_001296289.1.
- ATP + Viomycin <-> ADP + H+ + O-Phosphoviomycin in the cytosol. ATP:viomycin O-phosphotransferase, encoded by ECABU_RS23030 or WP_000002907.1.